Nicotinate and nicotinamide metabolism - Glaesserella parasuis SH03
KEGG pathway hpas00760
Organism: Glaesserella parasuis SH03 (Prokaryotes > Bacteria > other Gammaproteobacteria > Glaesserella)
The steps and any description are KEGG's general ones. This genome's genes are matched to them by orthology.
Class: Metabolism > Metabolism of cofactors and vitamins

Reactions:
* Nicotinate D-ribonucleotide <=> Deamino-NAD+. ATP + Nicotinate D-ribonucleotide <=> Diphosphate + Deamino-NAD+ (R03005, EC 2.7.7.1). Catalysed by HTH-type transcriptional regulator, transcriptional repressor of NAD biosynthesis genes: JL26_08605.
* Nicotinate D-ribonucleotide => Nicotinate D-ribonucleoside. Nicotinate D-ribonucleotide + H2O <=> Nicotinate D-ribonucleoside + Orthophosphate (R03346, EC 3.1.3.5). Catalysed by 5'/3'-nucleotidase: surE (JL26_10225); 5'-nucleotidase / UDP-sugar diphosphatase: ushA (JL26_03460).
* Nicotinate D-ribonucleoside <=> Nicotinate. Nicotinate D-ribonucleoside + Orthophosphate <=> Nicotinate + alpha-D-Ribose 1-phosphate + H+ (R02295, EC 2.4.2.1). Catalysed by purine-nucleoside phosphorylase: deoD (JL26_11270).
* Deamino-NAD+ => Nicotinate D-ribonucleotide. Deamino-NAD+ + H2O <=> AMP + Nicotinate D-ribonucleotide (R03004, EC 3.6.1.9). Catalysed by nucleoside triphosphate diphosphatase: JL26_04315.
* NAD+ => Nicotinamide D-ribonucleotide. NAD+ + H2O <=> AMP + Nicotinamide D-ribonucleotide (R00103, EC 3.6.1.9). Catalysed by nucleoside triphosphate diphosphatase: JL26_04315.
* Nicotinamide D-ribonucleotide <=> NAD+. ATP + Nicotinamide D-ribonucleotide <=> Diphosphate + NAD+ (R00137, EC 2.7.7.1). Catalysed by HTH-type transcriptional regulator, transcriptional repressor of NAD biosynthesis genes: JL26_08605.
* NAD+ => NADP+. ATP + NAD+ <=> ADP + NADP+ (R00104, EC 2.7.1.23). Catalysed by NAD+ kinase: ppnK (JL26_10885).
* NAD+ <=> NADP+. NADPH + NAD+ + H+ <=> NADP+ + NADH + H+ (R13176, EC 7.1.1.1). Catalysed by proton-translocating NAD(P)+ transhydrogenase subunit alpha: pntA (JL26_06555); proton-translocating NAD(P)+ transhydrogenase subunit beta: pntB (JL26_06560).
* Nicotinamide D-ribonucleotide => Nicotinamide-beta-riboside. Nicotinamide D-ribonucleotide + H2O <=> Nicotinamide-beta-riboside + Orthophosphate (R02323, EC 3.1.3.5). Catalysed by 5'/3'-nucleotidase: surE; 5'-nucleotidase / UDP-sugar diphosphatase: ushA.
* Nicotinamide-beta-riboside <=> Nicotinamide. Nicotinamide-beta-riboside + Orthophosphate <=> Nicotinamide + alpha-D-Ribose 1-phosphate (R02294, EC 2.4.2.1). Catalysed by purine-nucleoside phosphorylase: deoD.
* Nicotinamide-beta-riboside => Nicotinamide D-ribonucleotide. ATP + Nicotinamide-beta-riboside <=> ADP + Nicotinamide D-ribonucleotide (R02324, EC 2.7.1.22). Catalysed by HTH-type transcriptional regulator, transcriptional repressor of NAD biosynthesis genes: JL26_08605.
